Pyrimidine metabolism in an organism or community that the file does not name
Subsystem of GCF_019130895.1 (pascalaldo/bigg_models_data), a genome-scale metabolic model of an organism or community that the file does not name. It holds 20 reactions and 8 genes.
The model file names no subsystems; reactions are grouped by the subsystem or pathway that their identifiers have in BiGG, VMH, KEGG or MetaCyc, so a group may be only a fragment of its pathway.

1. DATP:uridine 5'-phosphotransferase, EC 2.7.1.48
   DATP + Uridine => DADP + H+ + UMP  (cytosol)
   Genes: CLOINNGCF_019130895_21145

2. DCMP deaminase, EC 3.5.4.12
   DCMP + H2O + H+ => DUMP + Ammonium  (cytosol)
   Genes: CLOINNGCF_019130895_06005 or CLOINNGCF_019130895_16610

3. DGTP:uridine 5'-phosphotransferase, EC 2.7.1.48
   DGTP + Uridine => DGDP + H+ + UMP  (cytosol)
   Genes: CLOINNGCF_019130895_21145

4. Dihydropyrimidinase, EC 3.5.2.2
   5,6-dihydrouracil + H2O => N-Carbamoyl-beta-alanine + H+  (cytosol)
   Genes: CLOINNGCF_019130895_08850

5. DTTP:uridine 5'-phosphotransferase, EC 2.7.1.48
   DTTP + Uridine => DTDP + H+ + UMP  (cytosol)
   Genes: CLOINNGCF_019130895_21145

6. Pyrimidine-nucleoside phosphorylase (cytosine), EC 2.4.2.2
   Cytosine + Alpha-D-Ribose 1-phosphate <=> Cytidine + Phosphate  (cytosol)
   Genes: CLOINNGCF_019130895_00655

7. DATP:cytidine 5'-phosphotransferase, EC 2.7.1.48
   Cytidine + DATP => CMP + DADP + H+  (cytosol)
   Genes: CLOINNGCF_019130895_21145

8. DCTP:cytidine 5'-phosphotransferase, EC 2.7.1.48
   Cytidine + DCTP => CMP + DCDP + H+  (cytosol)
   Genes: CLOINNGCF_019130895_21145

9. DGTP:cytidine 5'-phosphotransferase, EC 2.7.1.48
   Cytidine + DGTP => CMP + DGDP + H+  (cytosol)
   Genes: CLOINNGCF_019130895_21145

10. DTTP:cytidine 5'-phosphotransferase, EC 2.7.1.48
   Cytidine + DTTP => CMP + DTDP + H+  (cytosol)
   Genes: CLOINNGCF_019130895_21145

11. DUTP:cytidine 5'-phosphotransferase, EC 2.7.1.48
   Cytidine + DUTP <=> CMP + DUDP + H+  (cytosol)
   Genes: CLOINNGCF_019130895_21145

12. ITP:cytidine 5'-phosphotransferase, EC 2.7.1.48
   Cytidine + ITP => CMP + H+ + IDP  (cytosol)
   Genes: CLOINNGCF_019130895_19880 or CLOINNGCF_019130895_21145

13. Pyruvate kinase(5), EC 2.7.1.40
   H+ + IDP + Phosphoenolpyruvate => ITP + Pyruvate  (cytosol)
   Genes: CLOINNGCF_019130895_05410

14. Uridine kinase (ITP:Uridine), EC 2.7.1.48
   ITP + Uridine => H+ + IDP + UMP  (cytosol)
   Genes: CLOINNGCF_019130895_19880 or CLOINNGCF_019130895_21145

15. UTP:cytidine 5'-phosphotransferase, EC 2.7.1.48
   Cytidine + UTP => CMP + H+ + UDP  (cytosol)
   Genes: CLOINNGCF_019130895_21145

16. RNTR3_2
   CTP + Reduced FMN => DCTP + FMN C17H19N4O9P + H2O  (cytosol)
   Genes: CLOINNGCF_019130895_16215

17. DCTP:uridine 5'-phosphotransferase, EC 2.7.1.48
   DCTP + Uridine => DCDP + H+ + UMP  (cytosol)
   Genes: CLOINNGCF_019130895_21145

18. RNTR4_2
   Reduced FMN + UTP => DUTP + FMN C17H19N4O9P + H2O  (cytosol)
   Genes: CLOINNGCF_019130895_16215

19. DUTP:uridine 5'-phosphotransferase, EC 2.7.1.48
   DUTP + Uridine => DUDP + H+ + UMP  (cytosol)
   Genes: CLOINNGCF_019130895_21145

20. UTP:uridine 5'-phosphotransferase, EC 2.7.1.48
   Uridine + UTP => H+ + UDP + UMP  (cytosol)
   Genes: CLOINNGCF_019130895_21145